Ubiquinone and other terpenoid-quinone biosynthesis in Lactiplantibacillus plantarum 2025
Subsystem of Lactobacillus plantarum 2025 (Tjmoutinho/Lactobacillus), a genome-scale metabolic model of Lactiplantibacillus plantarum 2025. It holds 7 reactions and 11 genes.
The model file names no subsystems; reactions are grouped by the subsystem or pathway that their identifiers have in BiGG, VMH, KEGG or MetaCyc, so a group may be only a fragment of its pathway.

1. L-Tyrosine:2-oxoglutarate aminotransferase, EC 2.6.1.1, 2.6.1.5, 2.6.1.57
   2-Oxoglutarate + L-Tyrosine <-> L-Glutamate + p-hydroxyphenylpyruvate  (cytosol)
   Genes: (1385856_._3_._peg_._114 or 1385856_._3_._peg_._115 or 1385856_._3_._peg_._1687 or 1385856_._3_._peg_._1688 or 1385856_._3_._peg_._2247 or 1385856_._3_._peg_._2258 or 1385856_._3_._peg_._2260 or 1385856_._3_._peg_._710 or 1385856_._3_._peg_._948) or 1385856_._3_._peg_._711 or 1385856_._3_._peg_._2140

2. all-trans-octaprenyl-diphosphate:4-hydroxybenzoate 3-octaprenyltransferase, EC 2.5.1.-, 2.5.1.39
   4-Hydroxybenzoate + Farnesylfarnesylgeraniol -> PPi + H+ + 3-Octaprenyl-4-hydroxybenzoate  (cytosol)

3. 3-octaprenyl-4-hydroxybenzoate carboxy-lyase, EC 4.1.1.-
   H+ + 3-Octaprenyl-4-hydroxybenzoate -> CO2 + 2-Octaprenylphenol  (cytosol)

4. S-adenosyl-L-methionine:3-(all-trans-octaprenyl)benzene-1,2-diol 2-O-methyltransferase, EC 2.1.1.222
   S-Adenosyl-L-methionine + 2-Octaprenyl-6-hydroxyphenol -> S-Adenosyl-homocysteine + H+ + 2-Octaprenyl-6-methoxyphenol  (cytosol)

5. rxn03397_c, EC 2.1.1.201
   S-Adenosyl-L-methionine + 2-Octaprenyl-6-methoxy-1,4-benzoquinone -> S-Adenosyl-homocysteine + H+ + 2-Octaprenyl-3-methyl-6-methoxy-1,4-benzoquinone  (cytosol)

6. 2-Octaprenyl-3-methyl-6-methoxy-1,4-benzoquinone ,NADPH2:oxygen oxidoreductase, EC 1.14.13.-
   NADPH + O2 + H+ + 2-Octaprenyl-3-methyl-6-methoxy-1,4-benzoquinone -> H2O + NADP + 2-Octaprenyl-3-methyl-5-hydroxy-6-methoxy-1,4-benzoquinone  (cytosol)

7. 3-demethylubiquinone-9 3-o-methyltransferase, EC 2.1.1.64
   S-Adenosyl-L-methionine + 2-Octaprenyl-3-methyl-5-hydroxy-6-methoxy-1,4-benzoquinone -> S-Adenosyl-homocysteine + H+ + Ubiquinone-8  (cytosol)